SRR9220198.asm1 (Gibbons-Lab/2021_microbiome_course_data): Cell Wall/Membrane/Envelope Metabolism
Organism: an organism or community that the file does not name
3 reactions and 2 genes.
The model file names no subsystems; reactions are grouped by the subsystem or pathway that their identifiers have in BiGG, VMH, KEGG or MetaCyc, so a group may be only a fragment of its pathway.

reaction | equation | compartment | EC | gene rule | PMID
UAGDP_1: UDP-N-acetylglucosamine diphosphorylase | N-Acetyl-D-glucosamine 1-phosphate + UTP + H+ -> Diphosphate + UDP-N-acetyl-D-glucosamine | cytosol | - | k141_2_357 | -
UAGCVT_1: UDP-N-acetylglucosamine 1-carboxyvinyltransferase | Phosphoenolpyruvate + UDP-N-acetyl-D-glucosamine -> Phosphate + UDP-N-acetyl-3-O-(1-carboxyvinyl)-D-glucosamine | cytosol | - | k141_23_262 | -
UAGPT2_1: UDP-N-acetylglucosamine-N-acetylmuramyl-(pentapeptide)pyrophosphoryl-undecaprenol N-acetylglucosamine transferase | Undecaprenyl-diphospho-N-acetylmuramoyl-L-alanyl-gamma-D-glutamyl-L-lysyl-D-alanyl-D-alanine + UDP-N-acetyl-D-glucosamine <-> Undecaprenyl-diphospho-N-acetylmuramoyl-(N-acetylglucosamine)-L-alanyl-gamma-D-glutamyl-L-lysyl-D-alanyl-D-alanine + UDP + H+ | cytosol | - | - | -